m1GEM (ssbio/Alveolar-Macrophage): C5-branched dibasic acid metabolism
Organism: Homo sapiens
6 reactions and 5 genes.

- cis-aconitate + H+ => CO2 + itaconate in the mitochondria. MAR13087 (EC 4.1.1.6), encoded by ACOD1. PMID 23610393, 31548418.
- CoA + GTP + itaconate <=> GDP + itaconyl-CoA + Pi in the mitochondria. Itaconate:CoA ligase (GDP-forming) (EC 6.2.1.5), encoded by (SUCLG1 and SUCLG2) or (SUCLA2 and SUCLG1).
- ADP + itaconyl-CoA + Pi <=> ATP + CoA + itaconate in the mitochondria. Itaconate:CoA ligase (ADP-forming) (EC 6.2.1.5), encoded by (SUCLG1 and SUCLG2) or (SUCLA2 and SUCLG1).
- H2O + itaconyl-CoA => (3S)-citramalyl-CoA in the mitochondria. (3S)-citramalyl-CoA hydro-lyase (itaconyl-CoA-forming) (EC 4.2.1.56), encoded by AUH. PMID 29056341.
- ADP + mesaconyl-CoA + Pi <=> ATP + CoA + mesaconate in the mitochondria. MAR08667 (EC 6.2.1.5), encoded by (SUCLG1 and SUCLG2) or (SUCLA2 and SUCLG1).
- CoA + GTP + mesaconate <=> GDP + mesaconyl-CoA + Pi in the mitochondria. MAR08668 (EC 6.2.1.5), encoded by (SUCLG1 and SUCLG2) or (SUCLA2 and SUCLG1).